# Arginine biosynthesis - Streptomyces sp. PBH53
KEGG pathway stpb00220
Organism: Streptomyces sp. PBH53 (Prokaryotes > Bacteria > Actinomycetota > Streptomyces)
Derived from the reference map by orthology, which does not show that the pathway is active here.
Class: Metabolism > Amino acid metabolism

[Ornithine biosynthesis, glutamate => ornithine (module M00028, complete in this genome)]
1. L-Glutamate => N-Acetyl-L-glutamate. Acetyl-CoA + L-Glutamate <=> CoA + N-Acetyl-L-glutamate (R00259, EC 2.3.1.1). Catalysed by amino-acid N-acetyltransferase: QR97_07395; glutamate N-acetyltransferase / amino-acid N-acetyltransferase: QR97_29620.
2. N-Acetyl-L-glutamate => N-Acetyl-L-glutamate 5-phosphate. ATP + N-Acetyl-L-glutamate <=> ADP + N-Acetyl-L-glutamate 5-phosphate (R02649, EC 2.7.2.8). Catalysed by acetylglutamate kinase: QR97_29625.
3. N-Acetyl-L-glutamate 5-phosphate => N-Acetyl-L-glutamate 5-semialdehyde. N-Acetyl-L-glutamate 5-semialdehyde + Orthophosphate + NADP+ <=> N-Acetyl-L-glutamate 5-phosphate + NADPH + H+ (R03443, EC 1.2.1.38). Catalysed by N-acetyl-gamma-glutamyl-phosphate reductase: QR97_29615.
4. N-Acetyl-L-glutamate 5-semialdehyde => N-Acetylornithine. N-Acetylornithine + 2-Oxoglutarate <=> N-Acetyl-L-glutamate 5-semialdehyde + L-Glutamate (R02283, EC 2.6.1.11). Catalysed by acetylornithine/N-succinyldiaminopimelate aminotransferase: QR97_29630.
5. N-Acetylornithine => L-Ornithine. N-Acetylornithine + H2O <=> Acetate + L-Ornithine (R00669, EC 3.5.1.16). Catalysed by acetylornithine deacetylase: QR97_19560. Alternatively: N-Acetylornithine + L-Glutamate <=> L-Ornithine + N-Acetyl-L-glutamate (R02282, EC 2.3.1.35). Catalysed by glutamate N-acetyltransferase / amino-acid N-acetyltransferase: QR97_29620.

[Ornithine-ammonia cycle (module M00978, complete in this genome)]
1. Ammonia => L-Glutamine. ATP + L-Glutamate + Ammonia <=> ADP + Orthophosphate + L-Glutamine (R00253, EC 6.3.1.2). Catalysed by glutamine synthetase: QR97_02945, QR97_03010, QR97_03125, QR97_21510.
2. L-Glutamine => Carbamoyl phosphate. 2 ATP + L-Glutamine + HCO3- + H2O <=> 2 ADP + Orthophosphate + L-Glutamate + Carbamoyl phosphate (R00575, EC 6.3.5.5). Catalysed by carbamoyl-phosphate synthase large subunit: carB (QR97_19430); carbamoyl-phosphate synthase small subunit: QR97_19435, QR97_21535.
3. Carbamoyl phosphate => L-Citrulline. Carbamoyl phosphate + L-Ornithine <=> Orthophosphate + L-Citrulline (R01398, EC 2.1.3.3). Catalysed by ornithine carbamoyltransferase: QR97_21065.
4. L-Citrulline => N-(L-Arginino)succinate. ATP + L-Citrulline + L-Aspartate <=> AMP + Diphosphate + N-(L-Arginino)succinate (R01954, EC 6.3.4.5). Catalysed by argininosuccinate synthase: QR97_29670.
5. N-(L-Arginino)succinate => L-Arginine. N-(L-Arginino)succinate <=> Fumarate + L-Arginine (R01086, EC 4.3.2.1). Catalysed by argininosuccinate lyase: QR97_29675.
6. L-Arginine => CO2 + Ammonia. L-Arginine + 2 H2O <=> L-Ornithine + CO2 + 2 Ammonia (R13308, EC 3.5.3.27). Catalysed by arginine dihydrolase: QR97_10695, QR97_20220.

[Further reactions]
  N-Acetyl-L-citrulline => L-Citrulline. N-Acetyl-L-citrulline + H2O <=> Acetate + L-Citrulline (R09107, EC 3.5.1.16). Catalysed by acetylornithine deacetylase: QR97_19560.
  LysW-L-glutamate => LysW-L-glutamyl 5-phosphate. LysW-L-glutamate + ATP <=> LysW-L-glutamyl 5-phosphate + ADP (R10930, EC 2.7.2.19). Catalysed by [amino group carrier protein]-L-2-aminoadipate/L-glutamate 6-kinase: QR97_19345.
  LysW-L-glutamyl 5-phosphate => LysW-L-glutamate 5-semialdehyde. LysW-L-glutamyl 5-phosphate + NADPH + H+ <=> LysW-L-glutamate 5-semialdehyde + NADP+ + Orthophosphate (R10931, EC 1.2.1.106). Catalysed by [amino group carrier protein]-6-phospho-L-2-aminoadipate/5-phospho-L-glutamate reductase: QR97_19340.
  L-Glutamate <=> Ammonia. L-Glutamate + NAD+ + H2O <=> 2-Oxoglutarate + Ammonia + NADH + H+ (R00243, EC 1.4.1.2, 1.4.1.3). Catalysed by glutamate dehydrogenase (NAD(P)+): QR97_19355; glutamate dehydrogenase: QR97_17230.
  L-Glutamate <=> Ammonia. L-Glutamate + NADP+ + H2O <=> 2-Oxoglutarate + Ammonia + NADPH + H+ (R00248, EC 1.4.1.3). Catalysed by glutamate dehydrogenase (NAD(P)+): QR97_19355.
  L-Arginine <=> L-Citrulline. L-Arginine + H2O <=> L-Citrulline + Ammonia (R00552, EC 3.5.3.6). Catalysed by arginine deiminase: QR97_21070.
  L-Glutamine => Ammonia. L-Glutamine + H2O <=> L-Glutamate + Ammonia (R00256, EC 3.5.1.2, 6.3.5.5). Catalysed by glutaminase: QR97_28770; carbamoyl-phosphate synthase large subunit: carB; carbamoyl-phosphate synthase small subunit: QR97_19435, QR97_21535; phosphoribosylformylglycinamidine synthase subunit PurQ / glutaminase: QR97_17835.
  Urea => Ammonia + HCO3-. Urea + 2 H2O <=> HCO3- + 2 Ammonia (R13420, EC 3.5.1.5). Catalysed by urease subunit alpha: QR97_09185, ureC (QR97_20165); urease subunit beta: QR97_20160; urease subunit gamma: ureA (QR97_20155); urease subunit gamma/beta: QR97_09180.
  2-Oxoglutarate => L-Glutamate. L-Alanine + 2-Oxoglutarate <=> Pyruvate + L-Glutamate (R00258, EC 2.6.1.2). Catalysed by alanine-synthesizing transaminase: QR97_17065, QR97_32160.
  2-Oxoglutarate => L-Glutamate. L-Aspartate + 2-Oxoglutarate <=> Oxaloacetate + L-Glutamate (R00355, EC 2.6.1.1). Catalysed by aspartate aminotransferase: QR97_06130, QR97_19380.

[Other genes on the map]
  QR97_19330: lysine biosynthesis protein LysW [K05826]
  QR97_19385: lysine biosynthesis protein LysW [K05826]

[Compounds on the reference map, across all species]
CO2; Ammonia; L-Glutamate; 2-Oxoglutarate; L-Aspartate; L-Arginine; L-Glutamine; L-Ornithine; Urea; Fumarate; Carbamoyl phosphate; HCO3-; L-Citrulline; N-Acetylornithine; N-Acetyl-L-glutamate; Urea-1-carboxylate; N-Acetyl-L-glutamate 5-semialdehyde; N-(L-Arginino)succinate; N-Acetyl-L-glutamate 5-phosphate; N-Acetyl-L-citrulline; LysW-L-glutamate; LysW-L-glutamyl 5-phosphate; LysW-L-glutamate 5-semialdehyde; LysW-L-ornithine

[Modules complete in this genome]
  Ornithine biosynthesis, glutamate => ornithine (M00028)
  Arginine biosynthesis, ornithine => arginine (M00844)
  Ornithine-ammonia cycle (M00978)

[Related pathways]
  Citrate cycle (TCA cycle); Pyrimidine metabolism; Alanine, aspartate and glutamate metabolism; Arginine and proline metabolism; D-Amino acid metabolism; Nitrogen metabolism
